AGORA2 Staphylococcus aureus M0154: Arginine and proline metabolism
Organism: Staphylococcus aureus M0154
24 reactions and 25 genes.

- 5-Deoxyadenosine + H2O → 5-deoxyribose + Adenine in the cytosol. 5-deoxyadenosine nuclosidase, no gene assigned.
- N(2)-acetyl-L-ornithine + 2-Oxoglutarate ⇌ 2-acetamido-5-oxopentanoate + L-glutamate in the cytosol. acetylornithine transaminase (EC 2.6.1.11), encoded by 1158512.3.131_7.peg.
- N(2)-acetyl-L-ornithine + L-glutamate ⇌ N-acetyl-L-glutamate(2-) + Ornithine in the cytosol. ornithine transacetylase (EC 2.3.1.35), encoded by 1158512.3.1970_17.peg.
- N-acetyl-L-glutamate(2-) + ATP → N-acetyl-L-gamma-glutamyl phosphate(3-) + ADP in the cytosol. acetylglutamate kinase (EC 2.7.2.8), encoded by 1158512.3.130_19_1.peg.
- 2-Oxoglutarate + Ornithine → L-Glutamate 5-semialdehyde + L-glutamate in the cytosol. ornithine transaminase (EC 2.6.1.13), encoded by UG7_RS08915.
- S-Adenosyl-L-methionine + H+ → S-Adenosylmethioninamine + CO2 in the cytosol. Adenosylmethionine Decarboxylase (EC 4.1.1.50), no gene assigned.
- Allophanate + H2O + 3 H+ → 2 CO2 + 2 Ammonium in the cytosol. allophanate hydrolase (EC 3.5.1.54), encoded by (UG7_RS15925 or UG7_RS11590) and (UG7_RS11595 or UG7_RS15920).
- 4-Guanidinobutanamide + H2O → 4-Guanidinobutanoate + Ammonium in the cytosol. amidase (EC 3.5.1.4), encoded by UG7_RS04755.
- H2O + 2-Phenylacetamide → Ammonium + phenylacetate in the cytosol. amidase (EC 3.5.1.4), encoded by UG7_RS04755.
- Acetamide + H2O → Acetate + Ammonium in the cytosol. amidase (EC 3.5.1.4), encoded by UG7_RS04755.
- Acrylamide + H2O → acrylate + Ammonium in the cytosol. amidase (EC 3.5.1.4), encoded by UG7_RS04755.
- L-arginine + H2O → L-citrulline + Ammonium in the cytosol. Arginine deiminase (EC 3.5.3.6), encoded by UG7_RS07725.
- L-arginine + H+ → agmatinium(2+) + CO2 in the cytosol. arginine decarboxylase (EC 4.1.1.19), encoded by UG7_RS10370.
- agmatinium(2+) + H2O → Putrescine + Urea in the cytosol. agmatinase (EC 3.5.3.11), no gene assigned.
- H2O + 2 H+ + Urea → CO2 + 2 Ammonium in the cytosol. urease (EC 3.5.1.5), encoded by (UG7_RS06025 and UG7_RS06020 and UG7_RS06015) or (UG7_RS06045 and UG7_RS06030 and UG7_RS06035 and UG7_RS06040).
- ATP + CO2 + Ammonium ⇌ ADP + Carbamoyl phosphate + 2 H+ in the cytosol. Carbamate kinase (EC 2.7.2.2), encoded by UG7_RS13750 or UG7_RS07710.
- 2-Oxoglutarate + erythro-4-hydroxy-L-glutamate(1-) → 4-hydroxy-2-oxoglutarate(2-) + L-glutamate in the cytosol. L-Erythro-4-Hydroxyglutamate:2-Oxoglutarate Aminotransferase (EC 2.6.1.1), encoded by UG7_RS04395.
- 5-Methylthioadenosine + H2O → 5-Methylthio-D-ribose + Adenine in the cytosol. methylthioadenosine nucleosidase (EC 3.2.2.16), encoded by UG7_RS15870 and UG7_RS15870.
- L-arginine + H+ + NADPH + O2 → H2O + NADP+ + N-(omega)-Hydroxyarginine in the cytosol. Nitric Oxide Synthase (Intermediate Forming) (EC 1.14.13.39), encoded by UG7_RS04290.
- NADPH + 2 N-(omega)-Hydroxyarginine + 2 O2 → 2 L-citrulline + 2 H2O + H+ + NADP+ + 2 Nitric oxide in the cytosol. N-(omega)-Hydroxyarginine,NADPH:oxygen oxidoreductase (nitric-oxide-forming) (EC 1.14.13.165), encoded by UG7_RS04290.
- NADP+ + L-proline ⇌ 1-Pyrroline-5-carboxylate + 2 H+ + NADPH in the cytosol. L-ProlineNADP+ 5-oxidoreductase (EC 1.5.1.2), encoded by UG7_RS15405.
- NAD+ + L-proline → 1-Pyrroline-5-carboxylate + 2 H+ + NADH in the cytosol. L-ProlineNAD+ 5-Oxidoreductase (EC 1.5.1.2, 1.5.99.8), encoded by UG7_RS15405.
- FAD + L-proline → 1-Pyrroline-5-carboxylate + FADH2 + H+ in the cytosol. Proline Dehydrogenase (EC 1.5.-.-, 1.5.99.8), encoded by UG7_RS16670.
- trans-4-hydroxy-L-proline + FAD ⇌ L-1-Pyrroline-3-hydroxy-5-carboxylate + FADH2 + H+ in the cytosol. Proline dehydrogenase (trans-4-Hydroxy-L-proline) (EC 1.5.99.8), encoded by UG7_RS16670.